165185.0 (lanl/friendlyNets): Butanoate metabolism
Organism: uncultured Eubacterium sp.
4 reactions and 9 genes.
The model file names no subsystems; reactions are grouped by the subsystem or pathway that their identifiers have in BiGG, VMH, KEGG or MetaCyc, so a group may be only a fragment of its pathway.

reaction | equation | compartment | EC | gene rule | PMID
rxn00875_c0: Butanoyl-CoA:acetate CoA-transferase | Butyryl-CoA + Acetate <-> Butyrate + Acetyl-CoA | cytosol | 2.8.3.8 | SCJ92766.1 | -
rxn02527_c0: rxn02527 | Butanal + NADH + H+ <-> n-Butanol + NAD | cytosol | 1.1.1.- | SCJ76372.1 or SCJ69924.1 | -
rxn00988_c0: Acetoacetate:CoA ligase (AMP-forming) | ATP + CoA + Acetoacetate -> PPi + AMP + H+ + Acetoacetyl-CoA | cytosol | 6.2.1.16 | SCJ76350.1 or SCK01425.1 or SCJ90308.1 or SCJ67377.1 | -
rxn02171_c0: Vinylacetyl-CoA delta3-delta2-isomerase | 3-Butenoyl-CoA <-> Crotonyl-CoA | cytosol | 5.3.3.3 | SCJ96290.1 or SCJ70375.1 | -